iCre1355_auto (FarukEfe/McMasterU-iGEM-2025-Modelling): Urea cycle and metabolism of amino groups
Organism: Chlamydomonas reinhardtii
10 reactions and 7 genes.

reaction | equation | compartment | EC | gene rule | PMID
OCT: ornithine carbamoyltransferase | Carbamoyl phosphate + L-Ornithine <=> Phosphate + L-Citrulline | cytosol | 2.1.3.3 | Cre12.g489700.t1.2 | -
ARGSS: argininosuccinate synthase | ATP + L-Citrulline + L-Aspartate => AMP + Diphosphate + N(omega)-(L-Arginino)succinate + 2 H+ | cytosol | 6.3.4.5 | Cre09.g416050.t1.2 | -
ARGSL: argininosuccinate lyase | N(omega)-(L-Arginino)succinate <=> Fumarate + L-Arginine | cytosol | 4.3.2.1 | Cre01.g021251.t1.1 | -
OCTh: ornithine carbamoyltransferase, chloroplast | Carbamoyl phosphate + L-Ornithine <=> Phosphate + L-Citrulline | chloroplast | 2.1.3.3 | Cre12.g489700.t1.2 | -
OCTm: ornithine carbamoyltransferase, mitochondrial | Carbamoyl phosphate + L-Ornithine <=> Phosphate + L-Citrulline | mitochondria | 2.1.3.3 | Cre12.g489700.t1.2 | -
GLU5K: glutamate 5-kinase | ATP + L-Glutamate => ADP + L-Glutamate 5-phosphate | cytosol | 2.7.2.11 | Cre17.g705850.t1.2 | -
AMCL: S-adenosyl-L-methionine carboxy-lyase | S-Adenosyl-L-methionine + H+ => S-Adenosylmethioninamine + CO2 | cytosol | - | Cre03.g205900.t1.2 | -
APAPT: S-adenosylmethioninamine:putrescine 3-aminopropyltransferase | S-Adenosylmethioninamine + Putrescine => 5-Methylthioadenosine + Spermidine + H+ | cytosol | - | Cre12.g558450.t1.2 | -
MTAN: methylthioadenosine nucleosidase - adenosylhomocysteine nucleosidase | 5-Methylthioadenosine + H2O => Adenine + 5-Methylthio-D-ribose | cytosol | 3.2.2.16, 3.2.2.9 | Cre03.g162550.t1.1 | -
APAPTm: S-adenosylmethioninamine:putrescine 3-aminopropyltransferase, mitochondria | S-Adenosylmethioninamine + Putrescine => 5-Methylthioadenosine + Spermidine + H+ | mitochondria | 2.5.1.16 | Cre12.g558450.t1.2 | -